# beta-Alanine Metabolism (SMP0435865)

Organism: Buchnera aphidicola str. 5A (Acyrthosiphon pisum)
Category: Metabolite Pathway / Metabolic
Propagated by homology from SMP0000915

## Summary
Beta-Alanine metabolism starts as a product of aspartate metabolism. Aspartate is decarboxylated by aspartate 1-decarboxylase, releasing carbon dioxide and beta-alanine. Beta-Alanine is then metabolized through a pantothenate synthease resulting in pantothenic acid. Pantothenic acid then undergoes phosphorylation through an ATP-driven pantothenate kinase, resulting in D-4-phosphopantothenate. Pantothenate, vitamin B5, is a precursor for synthesis of 4'-phosphopantetheine moiety of coenzyme A and acyl carrier protein. Plants and microorganisms can synthesize pantothenate de novo, but animals must obtain it from diet. Enzymes of beta-alanine metabolism are targets for anti-microbial drugs.